One subsystem of Model Exported from COBRA Toolbox (emilpaulitz/PCM), a genome-scale metabolic model of an organism or community that the file does not name: 75 reactions and 27 genes.

- [FA0705] CoA 2:0 [Acetyl coenzyme A] + Glutamate + H+, proton + 23.9241 prot_Q84JF4 -> N-Acetyl-L-glutamate + CoA in the chloroplast. acetyl-CoA:L-glutamate N-acetyltransferase (EC 2.3.1.1), encoded by At2g22910.
- N-Acetyl-L-glutamate + CoA + 23.9241 prot_Q84JF4 -> [FA0705] CoA 2:0 [Acetyl coenzyme A] + Glutamate + H+, proton in the chloroplast. acetyl-CoA:L-glutamate N-acetyltransferase (reversible) (EC 2.3.1.1), encoded by At2g22910.
- [FA0705] CoA 2:0 [Acetyl coenzyme A] + Glutamate + H+, proton + 17.3483 prot_Q9ZUR7 -> N-Acetyl-L-glutamate + CoA in the chloroplast. acetyl-CoA:L-glutamate N-acetyltransferase (EC 2.3.1.1), encoded by At2g37500.
- N-Acetyl-L-glutamate + CoA + 17.3483 prot_Q9ZUR7 -> [FA0705] CoA 2:0 [Acetyl coenzyme A] + Glutamate + H+, proton in the chloroplast. acetyl-CoA:L-glutamate N-acetyltransferase (reversible) (EC 2.3.1.1), encoded by At2g37500.
- [FA0705] CoA 2:0 [Acetyl coenzyme A] + Glutamate + H+, proton + 24.0011 prot_B5X4Z4 -> N-Acetyl-L-glutamate + CoA in the chloroplast. acetyl-CoA:L-glutamate N-acetyltransferase (EC 2.3.1.1), encoded by At4g37670.
- N-Acetyl-L-glutamate + CoA + 24.0011 prot_B5X4Z4 -> [FA0705] CoA 2:0 [Acetyl coenzyme A] + Glutamate + H+, proton in the chloroplast. acetyl-CoA:L-glutamate N-acetyltransferase (reversible) (EC 2.3.1.1), encoded by At4g37670.
- H2O, water + [FA0705] CoA 2:0 [Acetyl coenzyme A] + Oxaloacetate + 0.448082 prot_standard -> H+, proton + Citrate + CoA in the chloroplast. acetyl-CoA:oxaloacetate C-acetyltransferase (thioester-hydrolysing) (EC 2.3.3.1, 2.3.3.3, 2.3.3.5, 2.3.3.16), no gene assigned.
- NADH + 2 H+, proton + 2-Oxobutanoate + CO2, carbon dioxide + 1.34583 prot_Q9SA14 -> D-erythro-3-Methylmalate + NAD+ in the chloroplast. (2R,3S)-3-methylmalate:NAD+ oxidoreductase (EC 1.1.1.85), encoded by At1g31180.
- D-erythro-3-Methylmalate + NAD+ + 1.34583 prot_Q9SA14 -> NADH + 2 H+, proton + 2-Oxobutanoate + CO2, carbon dioxide in the chloroplast. (2R,3S)-3-methylmalate:NAD+ oxidoreductase (reversible) (EC 1.1.1.85), encoded by At1g31180.
- NADH + 2 H+, proton + 2-Oxobutanoate + CO2, carbon dioxide + 1.33122 prot_P93832 -> D-erythro-3-Methylmalate + NAD+ in the chloroplast. (2R,3S)-3-methylmalate:NAD+ oxidoreductase (EC 1.1.1.85), encoded by At1g80560.
- D-erythro-3-Methylmalate + NAD+ + 1.33122 prot_P93832 -> NADH + 2 H+, proton + 2-Oxobutanoate + CO2, carbon dioxide in the chloroplast. (2R,3S)-3-methylmalate:NAD+ oxidoreductase (reversible) (EC 1.1.1.85), encoded by At1g80560.
- NADH + 2 H+, proton + 2-Oxobutanoate + CO2, carbon dioxide + 1.35549 prot_Q9FMT1 -> D-erythro-3-Methylmalate + NAD+ in the chloroplast. (2R,3S)-3-methylmalate:NAD+ oxidoreductase (EC 1.1.1.85), encoded by At5g14200.
- D-erythro-3-Methylmalate + NAD+ + 1.35549 prot_Q9FMT1 -> NADH + 2 H+, proton + 2-Oxobutanoate + CO2, carbon dioxide in the chloroplast. (2R,3S)-3-methylmalate:NAD+ oxidoreductase (reversible) (EC 1.1.1.85), encoded by At5g14200.
- alpha-Ketoglutarate, 2-Oxoglutarate + H+, proton + L-Isoleucine + 0.0599154 prot_G00734 -> Glutamate + (S)-3-Methyl-2-oxopentanoic acid in the chloroplast. L-Isoleucine:2-oxoglutarate aminotransferase (EC 2.6.1.42), encoded by ATAre_2_3G45000.
- Glutamate + Oxaloacetate + 0.0205439 prot_G00563 -> alpha-Ketoglutarate, 2-Oxoglutarate + Aspartate in the chloroplast. L-Aspartate:2-oxoglutarate aminotransferase (reversible) (EC 2.6.1.1), encoded by ATAre_2_2G21970.
- NADPH + alpha-Ketoglutarate, 2-Oxoglutarate + CO2, carbon dioxide + 0.448082 prot_standard -> NADP+ + Isocitrate in the chloroplast. Isocitrate:NADP+ oxidoreductase (decarboxylating) (reversible) (EC 1.1.1.42), no gene assigned.
- NADP+ + Isocitrate + 0.448082 prot_standard -> NADPH + alpha-Ketoglutarate, 2-Oxoglutarate + CO2, carbon dioxide in the chloroplast. Isocitrate:NADP+ oxidoreductase (decarboxylating) (EC 1.1.1.42), no gene assigned.
- alpha-Ketoglutarate, 2-Oxoglutarate + Aspartate + 0.0205439 prot_G00563 -> Glutamate + Oxaloacetate in the chloroplast. L-Aspartate:2-oxoglutarate aminotransferase (EC 2.6.1.1), encoded by ATAre_2_2G21970.
- Glutamate + Oxaloacetate + 0.0206248 prot_G00953 -> alpha-Ketoglutarate, 2-Oxoglutarate + Aspartate in the chloroplast. L-Aspartate:2-oxoglutarate aminotransferase (reversible) (EC 2.6.1.1), encoded by ATAre_2_4G38760.
- alpha-Ketoglutarate, 2-Oxoglutarate + Aspartate + 0.0206248 prot_G00953 -> Glutamate + Oxaloacetate in the chloroplast. L-Aspartate:2-oxoglutarate aminotransferase (EC 2.6.1.1), encoded by ATAre_2_4G38760.
- Glutamate + Phenylpyruvate + 0.0205439 prot_G00563 -> alpha-Ketoglutarate, 2-Oxoglutarate + Phenylalanine in the chloroplast. L-Phenylalanine:2-oxoglutarate aminotransferase (reversible) (EC 2.6.1.1, 2.6.1.9), encoded by ATAre_2_2G21970.
- alpha-Ketoglutarate, 2-Oxoglutarate + Phenylalanine + 0.0205439 prot_G00563 -> Glutamate + Phenylpyruvate in the chloroplast. L-Phenylalanine:2-oxoglutarate aminotransferase (EC 2.6.1.1, 2.6.1.9), encoded by ATAre_2_2G21970.
- Glutamate + Phenylpyruvate + 0.0206248 prot_G00953 -> alpha-Ketoglutarate, 2-Oxoglutarate + Phenylalanine in the chloroplast. L-Phenylalanine:2-oxoglutarate aminotransferase (reversible) (EC 2.6.1.1, 2.6.1.9), encoded by ATAre_2_4G38760.
- alpha-Ketoglutarate, 2-Oxoglutarate + Phenylalanine + 0.0206248 prot_G00953 -> Glutamate + Phenylpyruvate in the chloroplast. L-Phenylalanine:2-oxoglutarate aminotransferase (EC 2.6.1.1, 2.6.1.9), encoded by ATAre_2_4G38760.
- Glutamate + 4-Methyl-2-oxopentanoate + 0.148933 prot_G00734 -> alpha-Ketoglutarate, 2-Oxoglutarate + L-Leucine in the chloroplast. L-Leucine:2-oxoglutarate aminotransferase (reversible) (EC 2.6.1.42), encoded by ATAre_2_3G45000.
- alpha-Ketoglutarate, 2-Oxoglutarate + L-Leucine + 0.0861593 prot_G00734 -> Glutamate + 4-Methyl-2-oxopentanoate in the chloroplast. L-Leucine:2-oxoglutarate aminotransferase (EC 2.6.1.42), encoded by ATAre_2_3G45000.
- Glutamate + 3-Methyl-2-oxobutanoate + 0.0599154 prot_G00734 -> alpha-Ketoglutarate, 2-Oxoglutarate + L-Valine in the chloroplast. L-Valine:2-oxoglutarate aminotransferase (reversible) (EC 2.6.1.42), encoded by ATAre_2_3G45000.
- alpha-Ketoglutarate, 2-Oxoglutarate + L-Valine + 0.0847584 prot_G00734 -> Glutamate + 3-Methyl-2-oxobutanoate in the chloroplast. L-Valine:2-oxoglutarate aminotransferase (EC 2.6.1.42), encoded by ATAre_2_3G45000.
- Glutamate + (S)-3-Methyl-2-oxopentanoic acid + 0.0599154 prot_G00734 -> alpha-Ketoglutarate, 2-Oxoglutarate + H+, proton + L-Isoleucine in the chloroplast. L-Isoleucine:2-oxoglutarate aminotransferase (reversible) (EC 2.6.1.42), encoded by ATAre_2_3G45000.
- alpha-Ketoglutarate, 2-Oxoglutarate + H+, proton + N-Acetylornithine + 7.26935 prot_G00158 -> Glutamate + N-Acetyl-L-glutamate 5-semialdehyde in the chloroplast. N2-Acetyl-L-ornithine:2-oxoglutarate aminotransferase (EC 2.6.1.11), encoded by ATAre_2_1G72240.
- Glutamate + N-Acetyl-L-glutamate 5-semialdehyde + 7.26935 prot_G00158 -> alpha-Ketoglutarate, 2-Oxoglutarate + H+, proton + N-Acetylornithine in the chloroplast. N2-Acetyl-L-ornithine:2-oxoglutarate aminotransferase (reversible) (EC 2.6.1.11), encoded by ATAre_2_1G72240.
- alpha-Ketoglutarate, 2-Oxoglutarate + CoA + NAD+ + 0.448082 prot_standard -> NADH + Succinyl-CoA + CO2, carbon dioxide in the chloroplast. 2-oxoglutarate:NAD+ 2-oxidoreductase (CoA-succinylating); (EC 1.2.1.105), no gene assigned. Evidence and GPR from Uniprot or BRENDA
- NADPH + H+, proton + Aspartyl-4-phosphate + 0.448082 prot_standard -> NADP+ + Orthophosphate + Aspartate 4-semialdehyde in the chloroplast. L-Aspartate-4-semialdehyde:NADP+ oxidoreductase (phosphorylating) (reversible) (EC 1.2.1.11), no gene assigned.
- NADP+ + Orthophosphate + Aspartate 4-semialdehyde + 0.448082 prot_standard -> NADPH + H+, proton + Aspartyl-4-phosphate in the chloroplast. L-Aspartate-4-semialdehyde:NADP+ oxidoreductase (phosphorylating) (EC 1.2.1.11), no gene assigned.
- Adenosine 5-triphosphate + H+, proton + N-Acetyl-L-glutamate + 0.04492 prot_G00857 -> Adenosine 5-diphosphate + N-Acetyl-L-glutamate 5-phosphate in the chloroplast. ATP:N-acetyl-L-glutamate 5-phosphotransferase (EC 2.7.2.8), encoded by ATAre_2_3G52610.
- Adenosine 5-diphosphate + N-Acetyl-L-glutamate 5-phosphate + 0.04492 prot_G00857 -> Adenosine 5-triphosphate + H+, proton + N-Acetyl-L-glutamate in the chloroplast. ATP:N-acetyl-L-glutamate 5-phosphotransferase (reversible) (EC 2.7.2.8), encoded by ATAre_2_3G52610.
- Adenosine 5-triphosphate + Aspartate + 69.2518 prot_G00149 -> Adenosine 5-diphosphate + Aspartyl-4-phosphate in the chloroplast. ATP:L-aspartate 4-phosphotransferase (EC 2.7.2.4), encoded by ATAre_2_1G37740.
- Adenosine 5-triphosphate + Aspartate + 42.631 prot_G00867 -> Adenosine 5-diphosphate + Aspartyl-4-phosphate in the chloroplast. ATP:L-aspartate 4-phosphotransferase (EC 2.7.2.4), encoded by ATAre_2_3G11100.
- Adenosine 5-triphosphate + Aspartate + 69.8065 prot_G01194 -> Adenosine 5-diphosphate + Aspartyl-4-phosphate in the chloroplast. ATP:L-aspartate 4-phosphotransferase (EC 2.7.2.4), encoded by ATAre_2_4G27040.
- Adenosine 5-triphosphate + Aspartate + 43.3825 prot_G01455 -> Adenosine 5-diphosphate + Aspartyl-4-phosphate in the chloroplast. ATP:L-aspartate 4-phosphotransferase (EC 2.7.2.4), encoded by ATAre_2_5G21070.
- NADP+ + Orthophosphate + H+, proton + N-Acetyl-L-glutamate 5-semialdehyde + 6.94374 prot_G00446 -> NADPH + N-Acetyl-L-glutamate 5-phosphate in the chloroplast. N-acetyl-L-glutamate-5-semialdehyde:NADP+ 5-oxidoreductase (phosphrylating) (EC 1.2.1.38), encoded by ATAre_2_2G19810.
- NADPH + N-Acetyl-L-glutamate 5-phosphate + 6.94374 prot_G00446 -> NADP+ + Orthophosphate + H+, proton + N-Acetyl-L-glutamate 5-semialdehyde in the chloroplast. N-acetyl-L-glutamate-5-semialdehyde:NADP+ 5-oxidoreductase (phosphrylating) (reversible) (EC 1.2.1.38), encoded by ATAre_2_2G19810.
- 2 H+, proton + alpha-Isopropylmalate + 7.76034e-05 prot_G00450 + 0.000159793 prot_G00981 -> H2O, water + 2-Isopropylmaleate in the chloroplast. 2-Isopropylmalate hydro-lyase (EC 4.2.1.33), encoded by ATAre_2_2G41940 and ATAre_2_4G20510.
- H2O, water + N-Acetylornithine + 0.448082 prot_standard -> Acetate + L-Ornithine + H+, proton in the chloroplast. N2-acetyl-L-ornithine amidohydrolase (EC 3.5.1.14, 3.5.1.16), no gene assigned. Evidence and GPR from Uniprot or BRENDA
- 2 H+, proton + (2R,3S)-3-Isopropylmalate + 7.76034e-05 prot_G00450 + 0.000159793 prot_G00981 -> H2O, water + 2-Isopropylmaleate in the chloroplast. 3-Isopropylmalate hydro-lyase (EC 4.2.1.33), encoded by ATAre_2_2G41940 and ATAre_2_4G20510.
- H2O, water + [FA0705] CoA 2:0 [Acetyl coenzyme A] + 3-Methyl-2-oxobutanoate + 0.0352951 prot_G00041 -> H+, proton + alpha-Isopropylmalate + CoA in the chloroplast. acetyl-CoA:3-methyl-2-oxobutanoate C-acetyltransferase (thioester-hydrolysing, carboxymethyl-forming); (EC 2.3.3.13), encoded by ATAre_2_1G27050.
- H+, proton + (2R,3S)-3-Isopropylmalate + NAD+ + 1.10641 prot_G00113 -> NADH + (2S)-2-Isopropyl-3-oxosuccinate in the chloroplast. (2R,3S)-3-isopropylmalate:NAD+ oxidoreductase (EC 1.1.1.85), encoded by ATAre_2_1G72210.
- (2S)-2-Isopropyl-3-oxosuccinate + 1.10641 prot_G00113 -> H+, proton + 4-Methyl-2-oxopentanoate + CO2, carbon dioxide in the chloroplast. 2-Oxo-4-methyl-3-carboxypentanoate decarboxylation (EC 1.1.1.85), encoded by ATAre_2_1G72210.
- NADPH + H+, proton + 3-Hydroxy-3-methyl-2-oxobutanoic acid + 3.27932 prot_G00745 -> NADP+ + (R)-2,3-dihydroxy-3-methylbutanoate in the chloroplast. (R)-2,3-Dihydroxy-3-methylbutanoate:NADP+ oxidoreductase (isomerizing) (reversible) (EC 1.1.1.86), encoded by ATAre_2_3G53560.
- NADP+ + (R)-2,3-dihydroxy-3-methylbutanoate + 3.27932 prot_G00745 -> NADPH + H+, proton + 3-Hydroxy-3-methyl-2-oxobutanoic acid in the chloroplast. (R)-2,3-Dihydroxy-3-methylbutanoate:NADP+ oxidoreductase (isomerizing) (EC 1.1.1.86), encoded by ATAre_2_3G53560.
- NADPH + H+, proton + (R)-3-Hydroxy-3-methyl-2-oxopentanoate + 3.27932 prot_G00745 -> NADP+ + (R)-2,3-Dihydroxy-3-methylpentanoate in the chloroplast. (R)-2,3-Dihydroxy-3-methylpentanoate:NADP+ oxidoreductase (isomerizing) (reversible) (EC 1.1.1.86), encoded by ATAre_2_3G53560.
- NADP+ + (R)-2,3-Dihydroxy-3-methylpentanoate + 3.27932 prot_G00745 -> NADPH + H+, proton + (R)-3-Hydroxy-3-methyl-2-oxopentanoate in the chloroplast. (R)-2,3-Dihydroxy-3-methylpentanoate:NADP+ oxidoreductase (isomerizing) (EC 1.1.1.86), encoded by ATAre_2_3G53560.
- H2O, water + Pyruvate + [FA0705] CoA 2:0 [Acetyl coenzyme A] + H+, proton + 0.448082 prot_standard -> (R)-2-Methylmalate + CoA in the chloroplast. rxn05109 (EC 2.3.3.21), no gene assigned. Evidence and GPR from Uniprot or BRENDA
- (R)-2-Methylmalate + 0.448082 prot_standard -> H2O, water + 2-Methylmaleate in the chloroplast. (R)-2-methylmalate hydro-lyase (2-methylmaleate-forming) (EC 4.2.1.35), no gene assigned. Evidence and GPR from Uniprot or BRENDA
- H2O, water + [FA0705] CoA 2:0 [Acetyl coenzyme A] + 3-Methyl-2-oxobutanoate + 0.0350235 prot_G00344 -> H+, proton + alpha-Isopropylmalate + CoA in the chloroplast. acetyl-CoA:3-methyl-2-oxobutanoate C-acetyltransferase (thioester-hydrolysing, carboxymethyl-forming); (EC 2.3.3.13), encoded by ATAre_2_1G65880.
- Pyruvate + 2 H+, proton + 2-Oxobutanoate + 1.04384 prot_G00939 -> (S)-2-Aceto-2-hydroxybutanoate + CO2, carbon dioxide in the chloroplast. pyruvate:2-oxobutanoate acetaldehydetransferase (decarboxylating) (EC 2.2.1.6), encoded by ATAre_2_3G43920.
- (S)-2-Aceto-2-hydroxybutanoate + 3.27932 prot_G00745 -> (R)-3-Hydroxy-3-methyl-2-oxopentanoate in the chloroplast. (S)-2-Aceto-2-hydroxybutanoate:NADP+ oxidoreductase (isomerizing) (EC 1.1.1.86), encoded by ATAre_2_3G53560.
- (R)-3-Hydroxy-3-methyl-2-oxopentanoate + 3.27932 prot_G00745 -> (S)-2-Aceto-2-hydroxybutanoate in the chloroplast. (S)-2-Aceto-2-hydroxybutanoate:NADP+ oxidoreductase (isomerizing) (reversible) (EC 1.1.1.86), encoded by ATAre_2_3G53560.
- alpha-Isopropylmalate + 7.76034e-05 prot_G00450 + 0.000159793 prot_G00981 -> (2R,3S)-3-Isopropylmalate in the chloroplast. (2R,3S)-3-isopropylmalate hydro-lyase (2-isopropylmaleate-forming) (reversible) (EC 4.2.1.33), encoded by ATAre_2_2G41940 and ATAre_2_4G20510.
- (2R,3S)-3-Isopropylmalate + NAD+ + 1.10641 prot_G00113 -> NADH + 4-Methyl-2-oxopentanoate + CO2, carbon dioxide in the chloroplast. (2R,3S)-3-isopropylmalate:NAD+ oxidoreductase (EC 1.1.1.85), encoded by ATAre_2_1G72210.
- (2R,3S)-3-Isopropylmalate + 7.76034e-05 prot_G00450 + 0.000159793 prot_G00981 -> alpha-Isopropylmalate in the chloroplast. (2R,3S)-3-isopropylmalate hydro-lyase (2-isopropylmaleate-forming) (EC 4.2.1.33), encoded by ATAre_2_2G41940 and ATAre_2_4G20510.
- H2O, water + [FA0705] CoA 2:0 [Acetyl coenzyme A] + 3-Methyl-2-oxobutanoate + 0.0283117 prot_G01289 -> H+, proton + alpha-Isopropylmalate + CoA in the chloroplast. acetyl-CoA:3-methyl-2-oxobutanoate C-acetyltransferase (thioester-hydrolysing, carboxymethyl-forming); (EC 2.3.3.13), encoded by ATAre_2_5G29630.
- H2O, water + [FA0705] CoA 2:0 [Acetyl coenzyme A] + 3-Methyl-2-oxobutanoate + 0.0284173 prot_G01290 -> H+, proton + alpha-Isopropylmalate + CoA in the chloroplast. acetyl-CoA:3-methyl-2-oxobutanoate C-acetyltransferase (thioester-hydrolysing, carboxymethyl-forming); (EC 2.3.3.13), encoded by ATAre_2_5G29640.
- H2O, water + cis-Aconitate + 4.82473 prot_G00490 -> Citrate in the chloroplast. citrate hydro-lyase (cis-aconitate-forming) (reversible) (EC 4.2.1.3), encoded by ATAre_2_2G13680.
- Citrate + 4.7337 prot_G00490 -> Isocitrate in the chloroplast. citrate hydroxymutase (EC 4.2.1.3), encoded by ATAre_2_2G13680.
- Isocitrate + 22.8078 prot_G00490 -> Citrate in the chloroplast. citrate hydroxymutase (reversible) (EC 4.2.1.3), encoded by ATAre_2_2G13680.
- Citrate + 4.7337 prot_G00490 -> H2O, water + cis-Aconitate in the chloroplast. citrate hydro-lyase (cis-aconitate-forming) (EC 4.2.1.3), encoded by ATAre_2_2G13680.
- H2O, water + cis-Aconitate + 4.82473 prot_G00490 -> Isocitrate in the chloroplast. isocitrate hydro-lyase (cis-aconitate-forming) (reversible) (EC 4.2.1.3), encoded by ATAre_2_2G13680.
- Isocitrate + 22.8078 prot_G00490 -> H2O, water + cis-Aconitate in the chloroplast. isocitrate hydro-lyase (cis-aconitate-forming) (EC 4.2.1.3), encoded by ATAre_2_2G13680.
- H2O, water + 2-Methylmaleate + 0.448082 prot_standard -> D-erythro-3-Methylmalate in the chloroplast. 2-methylmaleate hydratase; (EC 4.2.1.35), no gene assigned. Evidence and GPR from Uniprot or BRENDA
- H2O, water + 2-Isopropylmaleate + 7.76034e-05 prot_G00450 + 0.000159793 prot_G00981 -> 2 H+, proton + alpha-Isopropylmalate in the chloroplast. 2-Isopropylmalate hydro-lyase (reversible) (EC 4.2.1.33), encoded by ATAre_2_2G41940 and ATAre_2_4G20510.
- H2O, water + 2-Isopropylmaleate + 7.76034e-05 prot_G00450 + 0.000159793 prot_G00981 -> 2 H+, proton + (2R,3S)-3-Isopropylmalate in the chloroplast. 3-Isopropylmalate hydro-lyase (reversible) (EC 4.2.1.33), encoded by ATAre_2_2G41940 and ATAre_2_4G20510.
- H2O, water + 3-Methyl-2-oxobutanoate + 0.599089 prot_G00728 -> (R)-2,3-dihydroxy-3-methylbutanoate in the chloroplast. (R)-2,3-Dihydroxy-3-methylbutanoate hydro-lyase (reversible) (EC 4.2.1.9), encoded by ATAre_2_3G33010.
- (R)-2,3-dihydroxy-3-methylbutanoate + 0.599089 prot_G00728 -> H2O, water + 3-Methyl-2-oxobutanoate in the chloroplast. (R)-2,3-Dihydroxy-3-methylbutanoate hydro-lyase (EC 4.2.1.9), encoded by ATAre_2_3G33010.
- (R)-2,3-Dihydroxy-3-methylpentanoate + 0.599089 prot_G00728 -> H2O, water + (S)-3-Methyl-2-oxopentanoic acid in the chloroplast. (R)-2,3-Dihydroxy-3-methylpentanoate hydro-lyase (EC 4.2.1.9), encoded by ATAre_2_3G33010.

Subsystem: 2-Oxocarboxylic acid metabolism